8-oxo-(d)GTP detoxification I in an organism or community that the file does not name
Subsystem of output_pathwaytools_IAI1 (PaulineGHG/aucomana), a genome-scale metabolic model of an organism or community that the file does not name. It holds 4 reactions and 1 gene.

1. RXN-11409
   GTP + 2 hydroxyl radical → 8-oxo-GTP + H2O  (cytosol)

2. nucleoside triphosphate pyrophosphohydrolase, marked preference for dGTP (RXN-11397)
   8-oxo-GTP + H2O → H+ + 8-oxo-GMP + diphosphate  (cytosol)
   Genes: ECIAI1_0099

3. RXN-11410
   dGTP + 2 hydroxyl radical → 8-oxo-dGTP + H2O  (cytosol)

4. nucleoside triphosphate pyrophosphohydrolase, marked preference for dGTP (RXN-11396)
   8-oxo-dGTP + H2O → H+ + 8-oxo-dGMP + diphosphate  (cytosol)
   Genes: ECIAI1_0099